One subsystem of AGORA2 Haemophilus influenzae 6P18H1, a genome-scale metabolic model of Haemophilus influenzae 6P18H1, version 2.01: 175 reactions and 18 genes (part 1 of 2).
Reactions are grouped by the subsystem they have in other AGORA2 strains.

1. 14-methyl-hexa-decanoyl-ACP[acyl-carrier-protein] transferase, EC 2.3.1.180
   14-methyl-hexa-decanoyl-ACP + CoA <=> acyl carrier protein + fa12coa,Anteiso-C17:0 CoA Anteisoheptadecanoyl-CoA  (cytoplasm)
   Genes: CGSHI6P18H1_RS01535
   MetaNetX MNXR53361

2. 2-methylbutanoyl-CoA[acyl-carrier-protein] transferase, EC 2.3.1.180
   2-methylbutanoyl-CoA(4-) + acyl carrier protein <=> 2-methylbutanoyl-ACP,2-methylbutyryl-ACP + CoA  (cytoplasm)
   Genes: CGSHI6P18H1_RS01535
   MetaNetX MNXR53357

3. 12-methyl-tetra-decanoyl-ACP[acyl-carrier-protein] transferase, EC 2.3.1.180
   12-methyl-tetra-decanoyl-ACP + CoA <=> acyl carrier protein + fa4coa,Anteiso-C15:0 CoA Anteisopentadecanoyl-CoA  (cytoplasm)
   Genes: CGSHI6P18H1_RS01535
   MetaNetX MNXR53360

4. 2-methylpropionyl-CoA[acyl-carrier-protein] transferase, EC 2.3.1.180
   acyl carrier protein + isobutyryl-CoA(4-) <=> 2-methylpropionyl-ACP,isobutyryl-ACP + CoA  (cytoplasm)
   Genes: CGSHI6P18H1_RS01535
   MetaNetX MNXR53359

5. 14-methyl-pentadecanoyl-ACP[acyl-carrier-protein] transferase, EC 2.3.1.180
   14-methyl-pentadecanoyl-ACP + CoA <=> acyl carrier protein + fa6coa,Iso-C16:0 CoA Isohexadecanoyl-CoA  (cytoplasm)
   Genes: CGSHI6P18H1_RS01535
   MetaNetX MNXR53365

6. 15-methyl-hexa-decanoyl-ACP[acyl-carrier-protein] transferase, EC 2.3.1.180
   15-methyl-hexa-decanoyl-ACP + CoA <=> acyl carrier protein + fa11coa, Iso-C17:0 CoA Isoheptadecanoyl-CoA  (cytoplasm)
   Genes: CGSHI6P18H1_RS01535
   MetaNetX MNXR53363

7. 13-methyl-tetra-decanoyl-ACP[acyl-carrier-protein] transferase, EC 2.3.1.180
   13-methyl-tetra-decanoyl-ACP + CoA <=> acyl carrier protein + fa3coa,Iso-C15:0 CoA Isopentadecanoyl-CoA  (cytoplasm)
   Genes: CGSHI6P18H1_RS01535
   MetaNetX MNXR53362

8. 12-methyl-tridecanoyl-ACP[acyl-carrier-protein] transferase, EC 2.3.1.180
   12-methyl-tridecanoyl-ACP + CoA <=> acyl carrier protein + fa1coa,Iso-C14:0 CoA Isotetradecanoyl-CoA  (cytoplasm)
   Genes: CGSHI6P18H1_RS01535
   MetaNetX MNXR53364

9. 3-methylbutanoyl-CoA[acyl-carrier-protein] transferase, EC 2.3.1.180
   acyl carrier protein + Isovaleryl-CoA <=> 3-methylbutanoyl-ACP,isovaleryl-ACP + CoA  (cytoplasm)
   Genes: CGSHI6P18H1_RS01535
   MetaNetX MNXR53358

10. hexadecanoyl-ACP[acyl-carrier-protein] transferase, EC 2.3.1.180
   CoA + Palmitoyl-ACP (n-C16:0ACP) <=> acyl carrier protein + Palmitoyl-CoA (n-C16:0CoA)  (cytoplasm)
   Genes: CGSHI6P18H1_RS01535
   MetaNetX MNXR78083

11. stearyl-ACP[acyl-carrier-protein] transferase, EC 2.3.1.180
   CoA + Octadecanoyl-ACP (n-C18:0ACP) <=> acyl carrier protein + Stearoyl-CoA (n-C18:0CoA)  (cytoplasm)
   Genes: CGSHI6P18H1_RS01535
   MetaNetX MNXR53368

12. tetradecanoyl-ACP[acyl-carrier-protein] transferase, EC 2.3.1.180
   CoA + Myristoyl-ACP (n-C14:0ACP) <=> acyl carrier protein + Tetradecanoyl-CoA (n-C14:0CoA)  (cytoplasm)
   Genes: CGSHI6P18H1_RS01535
   MetaNetX MNXR53366

13. myristoyl-1-acylglycerol-3-phosphate O-acyltransferase, EC 2.3.1.51
   1-tetradecanoyl-sn-glycerol 3-phosphate + Tetradecanoyl-CoA (n-C14:0CoA) => CoA + 1,2-ditetradecanoyl-sn-glycerol 3-phosphate  (cytoplasm)
   Genes: CGSHI6P18H1_RS05675
   MetaNetX MNXR94333

14. CDP-diacylglycerol synthetase (n-C14:0), EC 2.7.7.41
   CTP + H+ + 1,2-ditetradecanoyl-sn-glycerol 3-phosphate => CDP-1,2-ditetradecanoylglycerol + Diphosphate  (cytoplasm)
   Genes: CGSHI6P18H1_RS08395
   MetaNetX MNXR82152

15. Phosphatidylglycerol synthase (n-C14:0), EC 2.7.8.5
   CDP-1,2-ditetradecanoylglycerol + Glycerol 3-phosphate => CMP + H+ + Phosphatidylglycerophosphate (ditetradecanoyl, n-C14:0)  (cytoplasm)
   Genes: CGSHI6P18H1_RS00120
   MetaNetX MNXR69693

16. phosphatidylglycerol phosphate phosphatase (n-C14:0), EC 3.1.3.27
   H2O + Phosphatidylglycerophosphate (ditetradecanoyl, n-C14:0) => Phosphatidylglycerol (ditetradecanoyl, n-C14:0) + phosphate  (cytoplasm)
   Genes: CGSHI6P18H1_RS03145 or CGSHI6P18H1_RS02750
   MetaNetX MNXR94243

17. Phosphatidylserine syntase (n-C14:0), EC 2.7.8.8
   CDP-1,2-ditetradecanoylglycerol + L-serine => CMP + H+ + phosphatidylserine (ditetradecanoyl, n-C14:0)  (cytoplasm)
   Genes: CGSHI6P18H1_RS06585
   MetaNetX MNXR69813

18. Phosphatidylserine decarboxylase (n-C14:0), EC 4.1.1.65
   H+ + phosphatidylserine (ditetradecanoyl, n-C14:0) => CO2 + phosphatidylethanolamine (ditetradecanoyl, n-C14:0)  (cytoplasm)
   Genes: CGSHI6P18H1_RS01515
   MetaNetX MNXR69802

19. stearoyl-1-acylglycerol-3-phosphate O-acyltransferase, EC 2.3.1.51
   1-octadecanoyl-sn-glycerol 3-phosphate + Stearoyl-CoA (n-C18:0CoA) => CoA + 1,2-dioctadecanoyl-sn-glycerol 3-phosphate  (cytoplasm)
   Genes: CGSHI6P18H1_RS05675
   MetaNetX MNXR94334

20. CDP-diacylglycerol synthetase (n-C18:0), EC 2.7.7.41
   CTP + H+ + 1,2-dioctadecanoyl-sn-glycerol 3-phosphate => CDP-1,2-dioctadecanoylglycerol + Diphosphate  (cytoplasm)
   Genes: CGSHI6P18H1_RS08395
   MetaNetX MNXR82154

21. Phosphatidylglycerol synthase (n-C18:0), EC 2.7.8.5
   CDP-1,2-dioctadecanoylglycerol + Glycerol 3-phosphate => CMP + H+ + Phosphatidylglycerophosphate (dioctadecanoyl, n-C18:0)  (cytoplasm)
   Genes: CGSHI6P18H1_RS00120
   MetaNetX MNXR69698

22. phosphatidylglycerol phosphate phosphatase (n-C18:0), EC 3.1.3.27
   H2O + Phosphatidylglycerophosphate (dioctadecanoyl, n-C18:0) => Phosphatidylglycerol (dioctadecanoyl, n-C18:0) + phosphate  (cytoplasm)
   Genes: CGSHI6P18H1_RS03145 or CGSHI6P18H1_RS02750
   MetaNetX MNXR69686

23. stearoyl-cardiolipin synthase, EC 2.7.8.-
   2 Phosphatidylglycerol (dioctadecanoyl, n-C18:0) <=> cardiolipin (tetraoctadecanoyl, n-C18:0) + Glycerol  (cytoplasm)
   MetaNetX MNXR80555

24. anteisoheptadecanoyl-cardiolipin synthase, EC 2.7.8.-
   2 Phosphatidylglycerol (14-methyl-hexadecanoyl, anteiso-C17) <=> cardiolipin (14-methyl-hexadecanoyl, anteiso-C17) + Glycerol  (cytoplasm)
   MetaNetX MNXR80557

25. isoheptadecanoyl-cardiolipin synthase, EC 2.7.8.-
   2 Phosphatidylglycerol (15-methyl-hexadecanoyl, iso-C17) <=> cardiolipin (15-methyl-hexadecanoyl, iso-C17) + Glycerol  (cytoplasm)
   MetaNetX MNXR80556

26. Glycerol Kinase, EC 2.7.1.30
   ATP + Glycerol => ADP + Glycerol 3-phosphate + H+  (cytoplasm)
   Genes: CGSHI6P18H1_RS01200
   Rhea 21647; KEGG R00847; MetaNetX MNXR100348

27. glycerol-3-phosphate acyltransferase (C12:0), EC 2.3.1.15
   Dodecanoyl-ACP (n-C12:0ACP) + Glycerol 3-phosphate => 1-acyl-sn-glycerol 3-phosphate(2-) + acyl carrier protein  (cytoplasm)
   Genes: CGSHI6P18H1_RS05605 or (unknown gene and CGSHI6P18H1_RS03885)
   MetaNetX MNXR55513

28. 1-tetradecanoyl-sn-glycerol 3-phosphate O-acyltransferase (n-C12:0), EC 2.3.1.51
   1-acyl-sn-glycerol 3-phosphate(2-) + Dodecanoyl-ACP (n-C12:0ACP) => acyl carrier protein + 1,2-didodecanoyl-sn-glycerol 3-phosphate  (cytoplasm)
   Genes: CGSHI6P18H1_RS05675
   MetaNetX MNXR68311

29. CDP-diacylglycerol synthetase (n-C12:0), EC 2.7.7.41
   CTP + H+ + 1,2-didodecanoyl-sn-glycerol 3-phosphate => CDP-1,2-didodecanoylglycerol + Diphosphate  (cytoplasm)
   Genes: CGSHI6P18H1_RS08395
   MetaNetX MNXR68647

30. Phosphatidylglycerol synthase (n-C12:0), EC 2.7.8.5
   CDP-1,2-didodecanoylglycerol + Glycerol 3-phosphate => CMP + H+ + Phosphatidylglycerophosphate (didodecanoyl, n-C12:0)  (cytoplasm)
   Genes: CGSHI6P18H1_RS00120
   MetaNetX MNXR69692

31. phosphatidylglycerol phosphate phosphatase (n-C14:0), EC 3.1.3.27
   H2O + Phosphatidylglycerophosphate (didodecanoyl, n-C12:0) => Phosphatidylglycerol (didodecanoyl, n-C12:0) + phosphate  (cytoplasm)
   Genes: CGSHI6P18H1_RS03145 or CGSHI6P18H1_RS02750
   MetaNetX MNXR69680

32. Phosphatidylserine syntase (n-C12:0), EC 2.7.8.8
   CDP-1,2-didodecanoylglycerol + L-serine => CMP + H+ + phosphatidylserine (didodecanoyl, n-C12:0)  (cytoplasm)
   Genes: CGSHI6P18H1_RS06585
   MetaNetX MNXR69812

33. Phosphatidylserine decarboxylase (n-C12:0), EC 4.1.1.65
   H+ + phosphatidylserine (didodecanoyl, n-C12:0) => CO2 + phosphatidylethanolamine (didodecanoyl, n-C12:0)  (cytoplasm)
   Genes: CGSHI6P18H1_RS01515
   MetaNetX MNXR84034

34. Lysophospholipase L1 (2-acylglycerophosphotidate, n-C12:0), EC 3.1.1.5
   1-acyl-sn-glycerol 3-phosphate(2-) + H2O => laurate + Glycerol 3-phosphate + H+  (cytoplasm)
   Genes: CGSHI6P18H1_RS00590
   MetaNetX MNXR3269

35. glycerol-3-phosphate acyltransferase (C14:0), EC 2.3.1.15
   Glycerol 3-phosphate + Myristoyl-ACP (n-C14:0ACP) => 1-tetradecanoyl-sn-glycerol 3-phosphate + acyl carrier protein  (cytoplasm)
   Genes: CGSHI6P18H1_RS05605 or (unknown gene and CGSHI6P18H1_RS03885)
   MetaNetX MNXR69065

36. 1-tetradecanoyl-sn-glycerol 3-phosphate O-acyltransferase (n-C14:0), EC 2.3.1.51
   1-tetradecanoyl-sn-glycerol 3-phosphate + Myristoyl-ACP (n-C14:0ACP) => acyl carrier protein + 1,2-ditetradecanoyl-sn-glycerol 3-phosphate  (cytoplasm)
   Genes: CGSHI6P18H1_RS05675
   MetaNetX MNXR81582

37. Lysophospholipase L1 (2-acylglycerophosphotidate, n-C14:0), EC 3.1.1.5
   1-tetradecanoyl-sn-glycerol 3-phosphate + H2O => Glycerol 3-phosphate + H+ + tetradecanoate (n-C14:0)  (cytoplasm)
   Genes: CGSHI6P18H1_RS00590
   MetaNetX MNXR3270

38. glycerol-3-phosphate acyltransferase (C14:1), EC 2.3.1.15
   Glycerol 3-phosphate + cis-tetradec-7-enoyl-[acyl-carrier protein] (n-C14:1) => 1-tetradec-7-enoyl-sn-glycerol 3-phosphate + acyl carrier protein  (cytoplasm)
   Genes: CGSHI6P18H1_RS05605 or (unknown gene and CGSHI6P18H1_RS03885)
   MetaNetX MNXR69066

39. 1-tetradec-7-enoyl-sn-glycerol 3-phosphate O-acyltransferase (n-C14:1), EC 2.3.1.51
   1-tetradec-7-enoyl-sn-glycerol 3-phosphate + cis-tetradec-7-enoyl-[acyl-carrier protein] (n-C14:1) => acyl carrier protein + 1,2-ditetradec-7-enoyl-sn-glycerol 3-phosphate  (cytoplasm)
   Genes: CGSHI6P18H1_RS05675
   MetaNetX MNXR68313

40. CDP-diacylglycerol synthetase (n-C14:1), EC 2.7.7.41
   CTP + H+ + 1,2-ditetradec-7-enoyl-sn-glycerol 3-phosphate => CDP-1,2-ditetradec-7-enoylglycerol + Diphosphate  (cytoplasm)
   Genes: CGSHI6P18H1_RS08395
   MetaNetX MNXR68649

41. Phosphatidylglycerol synthase (n-C14:1), EC 2.7.8.5
   CDP-1,2-ditetradec-7-enoylglycerol + Glycerol 3-phosphate => CMP + H+ + Phosphatidylglycerophosphate (ditetradec-7-enoyl, n-C14:1)  (cytoplasm)
   Genes: CGSHI6P18H1_RS00120
   MetaNetX MNXR69694

42. phosphatidylglycerol phosphate phosphatase (n-C14:1), EC 3.1.3.27
   H2O + Phosphatidylglycerophosphate (ditetradec-7-enoyl, n-C14:1) => Phosphatidylglycerol (ditetradec-7-enoyl, n-C14:1) + phosphate  (cytoplasm)
   Genes: CGSHI6P18H1_RS03145 or CGSHI6P18H1_RS02750
   MetaNetX MNXR94244

43. Phosphatidylserine syntase (n-C14:1), EC 2.7.8.8
   CDP-1,2-ditetradec-7-enoylglycerol + L-serine => CMP + H+ + phosphatidylserine (ditetradec-7-enoyl, n-C14:1)  (cytoplasm)
   Genes: CGSHI6P18H1_RS06585
   MetaNetX MNXR69814

44. Phosphatidylserine decarboxylase (n-C14:1), EC 4.1.1.65
   H+ + phosphatidylserine (ditetradec-7-enoyl, n-C14:1) => CO2 + phosphatidylethanolamine (ditetradec-7-enoyl, n-C14:1)  (cytoplasm)
   Genes: CGSHI6P18H1_RS01515
   MetaNetX MNXR94266

45. Lysophospholipase L1 (2-acylglycerophosphotidate, n-C14:1), EC 3.1.1.5
   1-tetradec-7-enoyl-sn-glycerol 3-phosphate + H2O => Glycerol 3-phosphate + H+ + tetradecenoate (n-C14:1)  (cytoplasm)
   Genes: CGSHI6P18H1_RS00590
   MetaNetX MNXR69333

46. glycerol-3-phosphate acyltransferase (C16:0), EC 2.3.1.15
   Glycerol 3-phosphate + Palmitoyl-ACP (n-C16:0ACP) => 1-hexadecanoyl-sn-glycerol 3-phosphate + acyl carrier protein  (cytoplasm)
   Genes: CGSHI6P18H1_RS05605 or (CGSHI6P18H1_RS03885 and unknown gene)
   MetaNetX MNXR69067

47. palmitoyl-1-acylglycerol-3-phosphate O-acyltransferase, EC 2.3.1.51
   1-hexadecanoyl-sn-glycerol 3-phosphate + Palmitoyl-CoA (n-C16:0CoA) => CoA + 1,2-dihexadecanoyl-sn-glycerol 3-phosphate  (cytoplasm)
   Genes: CGSHI6P18H1_RS05675
   MetaNetX MNXR94332

48. CDP-diacylglycerol synthetase (n-C16:0), EC 2.7.7.41
   CTP + H+ + 1,2-dihexadecanoyl-sn-glycerol 3-phosphate => CDP-1,2-dihexadecanoylglycerol + Diphosphate  (cytoplasm)
   Genes: CGSHI6P18H1_RS08395
   MetaNetX MNXR82153

49. Phosphatidylglycerol synthase (n-C16:0), EC 2.7.8.5
   CDP-1,2-dihexadecanoylglycerol + Glycerol 3-phosphate => CMP + H+ + Phosphatidylglycerophosphate (dihexadecanoyl, n-C16:0)  (cytoplasm)
   Genes: CGSHI6P18H1_RS00120
   MetaNetX MNXR69695

50. phosphatidylglycerol phosphate phosphatase (n-C16:0), EC 3.1.3.27
   H2O + Phosphatidylglycerophosphate (dihexadecanoyl, n-C16:0) => Phosphatidylglycerol (dihexadecanoyl, n-C16:0) + phosphate  (cytoplasm)
   Genes: CGSHI6P18H1_RS03145 or CGSHI6P18H1_RS02750
   MetaNetX MNXR69683

51. Phosphatidylserine syntase (n-C16:0), EC 2.7.8.8
   CDP-1,2-dihexadecanoylglycerol + L-serine => CMP + H+ + phosphatidylserine (dihexadecanoyl, n-C16:0)  (cytoplasm)
   Genes: CGSHI6P18H1_RS06585
   MetaNetX MNXR69815

52. Phosphatidylserine decarboxylase (n-C16:0), EC 4.1.1.65
   H+ + phosphatidylserine (dihexadecanoyl, n-C16:0) => CO2 + phosphatidylethanolamine (dihexadecanoyl, n-C16:0)  (cytoplasm)
   Genes: CGSHI6P18H1_RS01515
   MetaNetX MNXR69804

53. 1-hexadecanoyl-sn-glycerol 3-phosphate O-acyltransferase (n-C16:0), EC 2.3.1.51
   1-hexadecanoyl-sn-glycerol 3-phosphate + Palmitoyl-ACP (n-C16:0ACP) => acyl carrier protein + 1,2-dihexadecanoyl-sn-glycerol 3-phosphate  (cytoplasm)
   Genes: CGSHI6P18H1_RS05675
   MetaNetX MNXR81583

54. Lysophospholipase L1 (2-acylglycerophosphotidate, n-C16:0), EC 3.1.1.5
   1-hexadecanoyl-sn-glycerol 3-phosphate + H2O => Glycerol 3-phosphate + H+ + Hexadecanoate (n-C16:0)  (cytoplasm)
   Genes: CGSHI6P18H1_RS00590
   MetaNetX MNXR69334

55. glycerol-3-phosphate acyltransferase (C16:1), EC 2.3.1.15
   Glycerol 3-phosphate + cis-hexadec-9-enoyl-[acyl-carrier protein] (n-C16:1) => 1-hexadec-9-enoyl-sn-glycerol 3-phosphate + acyl carrier protein  (cytoplasm)
   Genes: CGSHI6P18H1_RS05605 or (unknown gene and CGSHI6P18H1_RS03885)
   MetaNetX MNXR82925

56. 1-hexadec-7-enoyl-sn-glycerol 3-phosphate O-acyltransferase (n-C16:1), EC 2.3.1.51
   1-hexadec-9-enoyl-sn-glycerol 3-phosphate + cis-hexadec-9-enoyl-[acyl-carrier protein] (n-C16:1) => acyl carrier protein + 1,2-dihexadec-9-enoyl-sn-glycerol 3-phosphate  (cytoplasm)
   Genes: CGSHI6P18H1_RS05675
   MetaNetX MNXR81585

57. CDP-diacylglycerol synthetase (n-C16:1), EC 2.7.7.41
   CTP + H+ + 1,2-dihexadec-9-enoyl-sn-glycerol 3-phosphate => CDP-1,2-dihexadec-9-enoylglycerol + Diphosphate  (cytoplasm)
   Genes: CGSHI6P18H1_RS08395
   MetaNetX MNXR68652

58. Phosphatidylglycerol synthase (n-C16:1), EC 2.7.8.5
   CDP-1,2-dihexadec-9-enoylglycerol + Glycerol 3-phosphate => CMP + H+ + Phosphatidylglycerophosphate (dihexadec-9-enoyl, n-C16:1)  (cytoplasm)
   Genes: CGSHI6P18H1_RS00120
   MetaNetX MNXR69697

59. phosphatidylglycerol phosphate phosphatase (n-C16:1), EC 3.1.3.27
   H2O + Phosphatidylglycerophosphate (dihexadec-9-enoyl, n-C16:1) => Phosphatidylglycerol (dihexadec-9-enoyl, n-C16:1) + phosphate  (cytoplasm)
   Genes: CGSHI6P18H1_RS03145 or CGSHI6P18H1_RS02750
   MetaNetX MNXR69685

60. Phosphatidylserine syntase (n-C16:1), EC 2.7.8.8
   CDP-1,2-dihexadec-9-enoylglycerol + L-serine => CMP + H+ + phosphatidylserine (dihexadec-9-enoyl, n-C16:1)  (cytoplasm)
   Genes: CGSHI6P18H1_RS06585
   MetaNetX MNXR69816

61. Phosphatidylserine decarboxylase (n-C16:1), EC 4.1.1.65
   H+ + phosphatidylserine (dihexadec-9-enoyl, n-C16:1) => CO2 + phosphatidylethanolamine (dihexadec-9enoyl, n-C16:1)  (cytoplasm)
   Genes: CGSHI6P18H1_RS01515
   MetaNetX MNXR84036

62. Lysophospholipase L1 (2-acylglycerophosphotidate, n-C16:1), EC 3.1.1.5
   1-hexadec-9-enoyl-sn-glycerol 3-phosphate + H2O => Glycerol 3-phosphate + H+ + Hexadecenoate (n-C16:1)  (cytoplasm)
   Genes: CGSHI6P18H1_RS00590
   MetaNetX MNXR80380

63. glycerol-3-phosphate acyltransferase (C18:0), EC 2.3.1.15
   Glycerol 3-phosphate + Octadecanoyl-ACP (n-C18:0ACP) => 1-octadecanoyl-sn-glycerol 3-phosphate + acyl carrier protein  (cytoplasm)
   Genes: CGSHI6P18H1_RS05605 or (unknown gene and CGSHI6P18H1_RS03885)
   MetaNetX MNXR82926

64. 1-octadecanoyl-sn-glycerol 3-phosphate O-acyltransferase (n-C18:0), EC 2.3.1.51
   1-octadecanoyl-sn-glycerol 3-phosphate + Octadecanoyl-ACP (n-C18:0ACP) => acyl carrier protein + 1,2-dioctadecanoyl-sn-glycerol 3-phosphate  (cytoplasm)
   Genes: CGSHI6P18H1_RS05675
   MetaNetX MNXR81586

65. Lysophospholipase L1 (2-acylglycerophosphotidate, n-C18:0), EC 3.1.1.5
   1-octadecanoyl-sn-glycerol 3-phosphate + H2O => Glycerol 3-phosphate + H+ + octadecanoate (n-C18:0)  (cytoplasm)
   Genes: CGSHI6P18H1_RS00590
   MetaNetX MNXR69336

66. glycerol-3-phosphate acyltransferase (C18:1), EC 2.3.1.15
   Glycerol 3-phosphate + cis-octadec-11-enoyl-[acyl-carrier protein] (n-C18:1) => 1-octadec-11-enoyl-sn-glycerol 3-phosphate + acyl carrier protein  (cytoplasm)
   Genes: CGSHI6P18H1_RS05605 or (CGSHI6P18H1_RS03885 and unknown gene)
   MetaNetX MNXR82928

67. 1-octadec-7-enoyl-sn-glycerol 3-phosphate O-acyltransferase (n-C18:1), EC 2.3.1.51
   1-octadec-11-enoyl-sn-glycerol 3-phosphate + cis-octadec-11-enoyl-[acyl-carrier protein] (n-C18:1) => acyl carrier protein + 1,2-dioctadec-11-enoyl-sn-glycerol 3-phosphate  (cytoplasm)
   Genes: CGSHI6P18H1_RS05675
   MetaNetX MNXR81588

68. CDP-diacylglycerol synthetase (n-C18:1), EC 2.7.7.41
   CTP + H+ + 1,2-dioctadec-11-enoyl-sn-glycerol 3-phosphate => CDP-1,2-dioctadec-11-enoylglycerol + Diphosphate  (cytoplasm)
   Genes: CGSHI6P18H1_RS08395
   MetaNetX MNXR68654

69. Phosphatidylglycerol synthase (n-C18:1), EC 2.7.8.5
   CDP-1,2-dioctadec-11-enoylglycerol + Glycerol 3-phosphate => CMP + H+ + Phosphatidylglycerophosphate (dioctadec-11-enoyl, n-C18:1)  (cytoplasm)
   Genes: CGSHI6P18H1_RS00120
   MetaNetX MNXR69699

70. phosphatidylglycerol phosphate phosphatase (n-C18:1), EC 3.1.3.27
   H2O + Phosphatidylglycerophosphate (dioctadec-11-enoyl, n-C18:1) => Phosphatidylglycerol (dioctadec-11-enoyl, n-C18:1) + phosphate  (cytoplasm)
   Genes: CGSHI6P18H1_RS03145 or CGSHI6P18H1_RS02750
   MetaNetX MNXR69687

71. Phosphatidylserine syntase (n-C18:1), EC 2.7.8.8
   CDP-1,2-dioctadec-11-enoylglycerol + L-serine => CMP + H+ + phosphatidylserine (dioctadec-11-enoyl, n-C18:1)  (cytoplasm)
   Genes: CGSHI6P18H1_RS06585
   MetaNetX MNXR69818

72. Phosphatidylserine decarboxylase (n-C18:1), EC 4.1.1.65
   H+ + phosphatidylserine (dioctadec-11-enoyl, n-C18:1) => CO2 + phosphatidylethanolamine (dioctadec-11-enoyl, n-C18:1)  (cytoplasm)
   Genes: CGSHI6P18H1_RS01515
   MetaNetX MNXR69807

73. Lysophospholipase L1 (2-acylglycerophosphotidate, n-C18:1), EC 3.1.1.5
   1-octadec-11-enoyl-sn-glycerol 3-phosphate + H2O => Glycerol 3-phosphate + H+ + octadecenoate (n-C18:1)  (cytoplasm)
   Genes: CGSHI6P18H1_RS00590
   MetaNetX MNXR69337

74. anteisopentadecanoyl-glycerol-3-phosphate O-acyltransferase, EC 2.3.1.15
   fa4coa,Anteiso-C15:0 CoA Anteisopentadecanoyl-CoA + Glycerol 3-phosphate + H+ => 1-anteisopentadecanoyl-sn-glycerol 3-phosphate (12-methyl-tetradecanoyl, anteiso-C15) + CoA  (cytoplasm)
   Genes: CGSHI6P18H1_RS05605 or (CGSHI6P18H1_RS03885 and unknown gene)
   MetaNetX MNXR28666

75. anteisopentadecanoyl-1-acylglycerol-3-phosphate O-acyltransferase, EC 2.3.1.51
   1-anteisopentadecanoyl-sn-glycerol 3-phosphate (12-methyl-tetradecanoyl, anteiso-C15) + fa4coa,Anteiso-C15:0 CoA Anteisopentadecanoyl-CoA => CoA + H+ + 1,2-dianteisopentadecanoyl-sn-glycerol 3-phosphate (12-methyl-tetradecanoyl, anteiso-C15)  (cytoplasm)
   Genes: CGSHI6P18H1_RS05675
   MetaNetX MNXR28675

76. anteisopentadecanoyl-phosphatidate cytidylyltransferase, EC 2.7.7.41
   CTP + H+ + 1,2-dianteisopentadecanoyl-sn-glycerol 3-phosphate (12-methyl-tetradecanoyl, anteiso-C15) => CDP-1,2-dianteisopentadecanoylglycerol (12-methyl-tetradecanoyl, anteiso-C15) + Diphosphate  (cytoplasm)
   Genes: CGSHI6P18H1_RS08395
   MetaNetX MNXR80505

77. anteisopentadecanoyl-CDPdiacylglycerolsn-glycerol-3-phosphate 3-phosphatidyltransferase, EC 2.7.8.5
   CDP-1,2-dianteisopentadecanoylglycerol (12-methyl-tetradecanoyl, anteiso-C15) + Glycerol 3-phosphate => CMP + H+ + Phosphatidylglycerophosphate (12-methyl-tetradecanoyl, anteiso-C15)  (cytoplasm)
   Genes: CGSHI6P18H1_RS00120
   MetaNetX MNXR28720

78. anteisopentadecanoyl-Phosphatidylglycerophosphate phosphohydrolase, EC 3.1.3.27
   H2O + Phosphatidylglycerophosphate (12-methyl-tetradecanoyl, anteiso-C15) => Phosphatidylglycerol (12-methyl-tetradecanoyl, anteiso-C15) + phosphate  (cytoplasm)
   Genes: CGSHI6P18H1_RS03145 or CGSHI6P18H1_RS02750
   MetaNetX MNXR28726

79. anteisopentadecanoyl-CDPdiacylglycerol-serine O-phosphatidyltransferase, EC 2.7.8.8
   CDP-1,2-dianteisopentadecanoylglycerol (12-methyl-tetradecanoyl, anteiso-C15) + L-serine => CMP + H+ + Phosphatidylserine (12-methyl-tetradecanoyl, anteiso-C15)  (cytoplasm)
   Genes: CGSHI6P18H1_RS06585
   MetaNetX MNXR28687

80. anteisopentadecanoyl-phosphatidylserine decarboxylase, EC 4.1.1.65
   H+ + Phosphatidylserine (12-methyl-tetradecanoyl, anteiso-C15) => CO2 + Phosphatidylethanolamine (12-methyl-tetradecanoyl, anteiso-C15)  (cytoplasm)
   Genes: CGSHI6P18H1_RS01515
   MetaNetX MNXR28693

81. anteisoheptadecanoyl-glycerol-3-phosphate O-acyltransferase, EC 2.3.1.15
   fa12coa,Anteiso-C17:0 CoA Anteisoheptadecanoyl-CoA + Glycerol 3-phosphate => 1-anteisoheptadecanoyl-sn-glycerol 3-phosphate (14-methyl-hexadecanoyl, anteiso-C17) + CoA  (cytoplasm)
   Genes: CGSHI6P18H1_RS05605 or (CGSHI6P18H1_RS03885 and unknown gene)
   MetaNetX MNXR28663

82. anteisoheptadecanoyl-1-acylglycerol-3-phosphate O-acyltransferase, EC 2.3.1.51
   1-anteisoheptadecanoyl-sn-glycerol 3-phosphate (14-methyl-hexadecanoyl, anteiso-C17) + fa12coa,Anteiso-C17:0 CoA Anteisoheptadecanoyl-CoA => CoA + 1,2-dianteisoheptadecanoyl-sn-glycerol 3-phosphate (14-methyl-hexadecanoyl, anteiso-C17)  (cytoplasm)
   Genes: CGSHI6P18H1_RS05675
   MetaNetX MNXR28671

83. anteisoheptadecanoyl-phosphatidate cytidylyltransferase, EC 2.7.7.41
   CTP + H+ + 1,2-dianteisoheptadecanoyl-sn-glycerol 3-phosphate (14-methyl-hexadecanoyl, anteiso-C17) => CDP-1,2-dianteisoheptadecanoylglycerol (14-methyl-hexadecanoyl, anteiso-C17) + Diphosphate  (cytoplasm)
   Genes: CGSHI6P18H1_RS08395
   MetaNetX MNXR80502

84. anteisoheptadecanoyl-CDPdiacylglycerolsn-glycerol-3-phosphate 3-phosphatidyltransferase, EC 2.7.8.5
   CDP-1,2-dianteisoheptadecanoylglycerol (14-methyl-hexadecanoyl, anteiso-C17) + Glycerol 3-phosphate => CMP + H+ + Phosphatidylglycerophosphate (14-methyl-hexadecanoyl, anteiso-C17)  (cytoplasm)
   Genes: CGSHI6P18H1_RS00120
   MetaNetX MNXR28717

85. anteisoheptadecanoyl-Phosphatidylglycerophosphate phosphohydrolase, EC 3.1.3.27
   H2O + Phosphatidylglycerophosphate (14-methyl-hexadecanoyl, anteiso-C17) => Phosphatidylglycerol (14-methyl-hexadecanoyl, anteiso-C17) + phosphate  (cytoplasm)
   Genes: CGSHI6P18H1_RS03145 or CGSHI6P18H1_RS02750
   MetaNetX MNXR28723

86. anteisoheptadecanoyl-CDPdiacylglycerol-serine O-phosphatidyltransferase, EC 2.7.8.8
   CDP-1,2-dianteisoheptadecanoylglycerol (14-methyl-hexadecanoyl, anteiso-C17) + L-serine => CMP + H+ + Phosphatidylserine (14-methyl-hexadecanoyl, anteiso-C17)  (cytoplasm)
   Genes: CGSHI6P18H1_RS06585
   MetaNetX MNXR28684

87. anteisoheptadecanoyl-phosphatidylserine decarboxylase, EC 4.1.1.65
   H+ + Phosphatidylserine (14-methyl-hexadecanoyl, anteiso-C17) => CO2 + Phosphatidylethanolamine (14-methyl-hexadecanoyl, anteiso-C17)  (cytoplasm)
   Genes: CGSHI6P18H1_RS01515
   MetaNetX MNXR28690

88. isotetradecanoyl-glycerol-3-phosphate O-acyltransferase, EC 2.3.1.15
   Glycerol 3-phosphate + H+ + fa1coa,Iso-C14:0 CoA Isotetradecanoyl-CoA => 1-isotetradecanoyl-sn-glycerol 3-phosphate (12-methyl-tridecanoyl, iso-C14) + CoA  (cytoplasm)
   Genes: CGSHI6P18H1_RS05605 or (CGSHI6P18H1_RS03885 and unknown gene)
   MetaNetX MNXR28664

Subsystem: Glycerophospholipid metabolism